A KEGG organism pathway
Organism: Lysinibacillus sp. SGAir0095 (Prokaryotes > Bacteria > Bacilli > Lysinibacillus)
The steps and any description are KEGG's general ones. This genome's genes are matched to them by orthology.

## Reactions
2-Hydroxy-2,4-pentadienoate => 4-Hydroxy-2-oxopentanoate. 2-Hydroxy-2,4-pentadienoate + H2O <=> 4-Hydroxy-2-oxopentanoate (R02601, EC 4.2.1.80). Catalysed by 2-keto-4-pentenoate hydratase: C1N55_08065.
4-Hydroxy-2-oxopentanoate => Acetaldehyde. Acetaldehyde + Pyruvate <=> 4-Hydroxy-2-oxopentanoate (R00750, EC 4.1.3.39). Catalysed by 4-hydroxy 2-oxovalerate aldolase: dmpG (C1N55_08075).
2-(1,2-Epoxy-1,2-dihydrophenyl)acetyl-CoA <=> 2-Oxepin-2(3H)-ylideneacetyl-CoA (R09837, EC 5.3.3.18). Catalysed by 2-(1,2-epoxy-1,2-dihydrophenyl)acetyl-CoA isomerase: C1N55_16570, C1N55_02235.
3-Oxo-5,6-dehydrosuberyl-CoA => 5-Carboxy-2-pentenoyl-CoA. 3-Oxo-5,6-dehydrosuberyl-CoA + CoA <=> 5-Carboxy-2-pentenoyl-CoA + Acetyl-CoA (R09839, EC 2.3.1.223). Catalysed by 2-(1,2-epoxy-1,2-dihydrophenyl)acetyl-CoA isomerase: C1N55_16570, C1N55_02235.
(3S)-3-Hydroxyadipyl-CoA => 3-Oxoadipyl-CoA. (3S)-3-Hydroxyadipyl-CoA + NAD+ <=> 3-Oxoadipyl-CoA + NADH + H+ (R06941, EC 1.1.1.157). Catalysed by 3-hydroxybutyryl-CoA dehydrogenase: C1N55_04130, C1N55_19175, C1N55_10535.
Phenylpyruvate <=> L-Phenylalanine. L-Phenylalanine + 2-Oxoglutarate <=> Phenylpyruvate + L-Glutamate (R00694, EC 2.6.1.1, 2.6.1.9). Catalysed by aspartate aminotransferase: C1N55_08405; histidinol-phosphate aminotransferase: C1N55_08290.
D-Phenylalanine <=> Phenylpyruvate. D-Phenylalanine + 2-Oxoglutarate <=> Phenylpyruvate + D-Glutamate (R01582, EC 2.6.1.21). Catalysed by D-alanine transaminase: dat (C1N55_14390).
2-Phenylacetamide => Phenylacetic acid. 2-Phenylacetamide + H2O <=> Phenylacetic acid + Ammonia (R02540, EC 3.5.1.4). Catalysed by amidase: C1N55_01820.
Phenethylamine <=> Phenylacetaldehyde. Phenethylamine + Oxygen + H2O <=> Phenylacetaldehyde + Ammonia + Hydrogen peroxide (R02613, EC 1.4.3.21). Catalysed by primary-amine oxidase: tynA (C1N55_03385).

Name of this pathway: Phenylalanine metabolism - Lysinibacillus sp. SGAir0095
KEGG pathway lyg00360
Class: Metabolism > Amino acid metabolism
